One subsystem of yeast (arianccbasile/FBA_OLISSIPO_Winter_School), a genome-scale metabolic model of an organism or community that the file does not name: 11 reactions and 13 genes.
The model file names no subsystems; reactions are grouped by the subsystem or pathway that their identifiers have in BiGG, VMH, KEGG or MetaCyc, so a group may be only a fragment of its pathway.

1. Allantoate amidinohydrolase  reversible, EC 3.5.3.4
   Allantoate + H2O <-> (-)-Ureidoglycolate + Urea  (cytosol)
   Genes: sp_P25335_ALLC_YEAST

2. Phosphoribosylpyrophosphate synthetase, EC 2.7.6.1
   ATP + Alpha-D-Ribose 5-phosphate <-> AMP + H+ + 5-Phospho-alpha-D-ribose 1-diphosphate  (cytosol)
   Genes: G_sp_P32895_KPR1_YEAST or sp_P38063_KPR4_YEAST or sp_P38620_KPR2_YEAST or sp_P38689_KPR3_YEAST or sp_Q12265_KPR5_YEAST

3. ATP phosphoribosyltransferase, EC 2.4.2.17
   ATP + 5-Phospho-alpha-D-ribose 1-diphosphate -> Diphosphate + 1-(5-Phosphoribosyl)-ATP  (cytosol)
   Genes: sp_P00498_HIS1_YEAST

4. Phosphoribosyl-ATP pyrophosphatase, EC 3.6.1.31
   H2O + 1-(5-Phosphoribosyl)-ATP -> H+ + Diphosphate + 1-(5-Phosphoribosyl)-AMP  (cytosol)
   Genes: sp_P00815_HIS2_YEAST

5. Phosphoribosyl-AMP cyclohydrolase, EC 3.5.4.19
   H2O + 1-(5-Phosphoribosyl)-AMP -> 1-(5-Phosphoribosyl)-5-[(5-phosphoribosylamino)methylideneamino]imidazole-4-carboxamide  (cytosol)
   Genes: sp_P00815_HIS2_YEAST

6. 1-(5-phosphoribosyl)-5-[(5-phosphoribosylamino)methylideneamino)imidazole-4-carboxamide isomerase, EC 5.3.1.16
   1-(5-Phosphoribosyl)-5-[(5-phosphoribosylamino)methylideneamino]imidazole-4-carboxamide <-> 5-[(5-phospho-1-deoxyribulos-1-ylamino)methylideneamino]-1-(5-phosphoribosyl)imidazole-4-carboxamide  (cytosol)
   Genes: sp_P40545_HIS4_YEAST

7. Imidazole-glycerol-3-phosphate synthase, EC 4.1.3.-
   L-Glutamine + 5-[(5-phospho-1-deoxyribulos-1-ylamino)methylideneamino]-1-(5-phosphoribosyl)imidazole-4-carboxamide -> 5-Amino-1-(5-Phospho-D-ribosyl)imidazole-4-carboxamide + D-erythro-1-(Imidazol-4-yl)glycerol 3-phosphate + L-Glutamate + H+  (cytosol)
   Genes: sp_P33734_HIS5_YEAST

8. Imidazoleglycerol-phosphate dehydratase, EC 4.2.1.19
   D-erythro-1-(Imidazol-4-yl)glycerol 3-phosphate -> H2O + 3-(Imidazol-4-yl)-2-oxopropyl phosphate  (cytosol)
   Genes: sp_P06633_HIS7_YEAST

9. Histidinol-phosphate transaminase, EC 2.6.1.9
   L-Glutamate + 3-(Imidazol-4-yl)-2-oxopropyl phosphate -> 2-Oxoglutarate + L-Histidinol phosphate  (cytosol)
   Genes: sp_P07172_HIS8_YEAST

10. Histidinol-phosphatase, EC 3.1.3.15
   H2O + L-Histidinol phosphate -> L-Histidinol + Phosphate  (cytosol)
   Genes: sp_P38635_HIS9_YEAST

11. Histidinol dehydrogenase, EC 1.1.1.23
   H2O + L-Histidinol + 2 NAD+ -> 3 H+ + L-Histidine + 2 NADH  (cytosol)
   Genes: sp_P00815_HIS2_YEAST

Genes: sp_P25335_ALLC_YEAST, sp_P00498_HIS1_YEAST, sp_P00815_HIS2_YEAST, sp_P38635_HIS9_YEAST, sp_P07172_HIS8_YEAST, sp_P33734_HIS5_YEAST, sp_P06633_HIS7_YEAST, sp_P40545_HIS4_YEAST, G_sp_P32895_KPR1_YEAST, sp_P38063_KPR4_YEAST, sp_P38620_KPR2_YEAST, sp_P38689_KPR3_YEAST, sp_Q12265_KPR5_YEAST

Subsystem: Histidine metabolism